output_orthofinder_from_IAI1 (PaulineGHG/aucomana): ethylene biosynthesis V (engineered)
Organism: an organism or community that the file does not name
7 reactions and 10 genes.

reaction | equation | compartment | EC | gene rule | PMID
2PGADEHYDRAT-RXN: putative enolase/dehydratase | 2-phospho-D-glycerate <-> H2O + phosphoenolpyruvate | cytosol | - | (CP000802_1_2914) or (CP000802_1_1646) | -
PEPCARBOX-RXN: phosphoenolpyruvate carboxylase | phosphoenolpyruvate + hydrogencarbonate -> phosphate + oxaloacetate | cytosol | - | CP000802_1_4189 | -
CITSYN-RXN: citrate synthase | acetyl-CoA + H2O + oxaloacetate -> citrate + coenzyme A + H+ | cytosol | - | (CP000802_1_0766) or (CP000802_1_0398) | -
ACONITATEDEHYDR-RXN: bifunctional aconitate hydratase 2 and 2-methylisocitrate dehydratase | citrate <-> cis-aconitate + H2O | cytosol | - | (CP000802_1_0122) or (CP000802_1_1380) | -
ACONITATEHYDR-RXN: cis-aconitate hydratase | cis-aconitate + H2O <-> D-threo-isocitrate | cytosol | - | (CP000802_1_0122) or (CP000802_1_1380) | -
ISOCITDEH-RXN: isocitrate dehydrogenase, specific for NADP+; e14 prophage | D-threo-isocitrate + NADP+ <-> 2-oxoglutarate + CO2 + NADPH | cytosol | - | CP000802_1_1251 | -
3PGAREARR-RXN: phosphoglyceromutase 1 | 2-phospho-D-glycerate <-> 3-phospho-D-glycerate | cytosol | - | (CP000802_1_0806) or (CP000802_1_3826) | -

Genes: CP000802_1_2914, CP000802_1_1646, CP000802_1_0806, CP000802_1_3826, CP000802_1_0122, CP000802_1_1380, CP000802_1_0766, CP000802_1_0398, CP000802_1_1251, CP000802_1_4189